A KEGG organism pathway
Organism: Psychrobacter sp. KH172YL61 (Prokaryotes > Bacteria > other Gammaproteobacteria > Psychrobacter)
Projected from a reference pathway through KEGG orthologs, so not all of it need apply to this organism.

[Interactions and regulation (reference wiring, genes placed by orthology)]
  PKHYL_06310 [cheX]/PKHYL_06320 [cheX] inhibits cheY by dephosphorylation.
  Dipeptide activates PKHYL_09700 [dppA].

[Genes]
  PKHYL_09700: hypothetical protein [K12368]
  cheY (PKHYL_06300): chemotaxis protein CheY [K03413]
  PKHYL_06310: hypothetical protein [K03409]
  PKHYL_06320: hypothetical protein [K03409]

This pathway is Bacterial chemotaxis - Psychrobacter sp. KH172YL61.
KEGG pathway pky02030
Class: Cellular Processes > Cell motility
